Citric acid cycle in Clostridium sordellii ATCC 9714
Subsystem of AGORA2 Clostridium sordellii ATCC 9714, a genome-scale metabolic model of Clostridium sordellii ATCC 9714, version 2.01. It holds 15 reactions and 24 genes.

- Carbon dioxide + Reduced ferredoxin + Succinyl-CoA → 2-Oxoglutarate + Coenzyme A + Oxidized ferredoxin + proton in the cytosol. 2-oxoglutarate synthase (irreversible), encoded by (g.209151.CDS.691 or g.209151.CDS.117 or g.209151.CDS.206 or g.209151.CDS.104) or (g.209151.CDS.275 or g.209151.CDS.356) or (g.209151.CDS.463 or g.209151.CDS.349 or g.209151.CDS.319) or g.209151.CDS.378.
- Flavin adenine dinucleotide reduced + Ubiquinone-8 ⇌ Flavin adenine dinucleotide oxidized + Ubiquinol-8 in the cytosol. succinate dehyrdogenase (EC 1.3.99.1), no gene assigned.
- Citrate ⇌ Isocitrate in the cytosol. Aconitase (EC 4.2.1.3), no gene assigned.
- Isocitrate + Nicotinamide adenine dinucleotide phosphate → 2-Oxoglutarate + Carbon dioxide + Nicotinamide adenine dinucleotide phosphate - reduced in the cytosol. Isocitrate Dehydrogenase (NADP) (EC 1.1.1.42), no gene assigned.
- Acetyl-CoA + Water + Oxaloacetate → Citrate + Coenzyme A + proton in the cytosol. citrate synthase (EC 2.3.3.1, 2.3.3.16, 2.3.3.3), no gene assigned.
- 2-Demethylmenaquinol 8 + Fumarate → 2-Demethylmenaquinone 8 + Succinate in the cytosol. fumarate reductase (EC 1.3.99.1), no gene assigned.
- Flavin adenine dinucleotide oxidized + Succinate ⇌ Flavin adenine dinucleotide reduced + Fumarate in the cytosol. succinate dehydrogenase (EC 1.3.5.2), no gene assigned.
- Fumarate + Ubiquinol-8 → Ubiquinone-8 + Succinate in the cytosol. fumarate reductase (EC 1.3.99.1), no gene assigned.
- Ubiquinone-8 + Succinate → Fumarate + Ubiquinol-8 in the cytosol. succinate dehydrogenase (irreversible) (EC 1.3.5.2), no gene assigned.
- Fumarate + Water ⇌ L-malate in the cytosol. Fumarase (EC 4.2.1.2), encoded by g.209151.CDS.1420 or g.209151.CDS.1149 or g.209151.CDS.1797.
- L-malate + Nicotinamide adenine dinucleotide ⇌ proton + Nicotinamide adenine dinucleotide - reduced + Oxaloacetate in the cytosol. Malate Dehydrogenase (EC 1.1.1.299, 1.1.1.37), no gene assigned.
- ITP(3-) + Oxaloacetate → Carbon dioxide + IDP(3-) + Phosphoenolpyruvate in the cytosol. ITP oxaloacetate carboxy lyase adding ITP phosphoenolpyruvate forming, irreversible, encoded by g.209151.CDS.1399 or g.209151.CDS.1845.
- ATP + Oxaloacetate ⇌ ADP + Carbon dioxide + Phosphoenolpyruvate in the cytosol. phosphoenolpyruvate carboxykinase (EC 4.1.1.49), encoded by g.209151.CDS.2507 or g.209151.CDS.1987.
- L-malate + Nicotinamide adenine dinucleotide → Carbon dioxide + Nicotinamide adenine dinucleotide - reduced + Pyruvate in the cytosol. malic enzyme (NAD) (EC 1.1.1.38), encoded by g.209151.CDS.1528 or g.209151.CDS.1341.
- ATP + Bicarbonate + Pyruvate → ADP + proton + Oxaloacetate + hydrogenphosphate in the cytosol. pyruvate carboxylase (EC 6.4.1.1), encoded by g.209151.CDS.3986 or g.209151.CDS.4740 or g.209151.CDS.4576 or g.209151.CDS.4823 or g.209151.CDS.4082.

Genes: g.209151.CDS.1420, g.209151.CDS.1149, g.209151.CDS.1797, g.209151.CDS.1528, g.209151.CDS.1341, g.209151.CDS.1399, g.209151.CDS.1845, g.209151.CDS.691, g.209151.CDS.117, g.209151.CDS.206, g.209151.CDS.104, g.209151.CDS.275, g.209151.CDS.356, g.209151.CDS.463, g.209151.CDS.349, g.209151.CDS.319, g.209151.CDS.378, g.209151.CDS.3986, g.209151.CDS.4740, g.209151.CDS.4576, g.209151.CDS.4823, g.209151.CDS.4082, g.209151.CDS.2507, g.209151.CDS.1987